# Sulfur metabolism - Salmonella enterica subsp. enterica serovar Typhimurium 138736
KEGG pathway seni00920
Organism: Salmonella enterica subsp. enterica serovar Typhimurium 138736 (Prokaryotes > Bacteria > Enterobacteria > Salmonella)
Derived from the reference map by orthology, which does not show that the pathway is active here.
Class: Metabolism > Energy metabolism

[Assimilatory sulfate reduction, sulfate => H2S (module M00176, complete in this genome)]
Step 1: Sulfate <=> Adenylyl sulfate. ATP + Sulfate <=> Diphosphate + Adenylyl sulfate (R00529, EC 2.7.7.4). Catalysed by sulfate adenylyltransferase subunit 1: cysN (CY43_15310); sulfate adenylyltransferase subunit 2: CY43_15315.
Step 2: Adenylyl sulfate => 3'-Phosphoadenylyl sulfate. ATP + Adenylyl sulfate <=> ADP + 3'-Phosphoadenylyl sulfate (R00509, EC 2.7.1.25). Catalysed by adenylylsulfate kinase: CY43_15305.
Step 3: 3'-Phosphoadenylyl sulfate => Sulfite. Thioredoxin + 3'-Phosphoadenylyl sulfate <=> Thioredoxin disulfide + Sulfite + Adenosine 3',5'-bisphosphate (R02021, EC 1.8.4.8). Catalysed by phosphoadenosine phosphosulfate reductase: CY43_15370.
Step 4: Sulfite <=> Hydrogen sulfide. Hydrogen sulfide + 3 NADP+ + 3 H2O <=> Sulfite + 3 NADPH + 3 H+ (R00858, EC 1.8.1.2). Catalysed by sulfite reductase (NADPH) flavoprotein alpha-component: cysJ (CY43_15380); sulfite reductase (NADPH) hemoprotein beta-component: CY43_15375; anaerobic sulfite reductase subunit C: CY43_13610; anaerobic sulfite reductase subunit A: CY43_13600; anaerobic sulfite reductase subunit B: CY43_13605.

[Cysteine biosynthesis, serine => cysteine (module M00021, complete in this genome)]
Step 1: L-Serine => O-Acetyl-L-serine. L-Serine + Acetyl-CoA <=> O-Acetyl-L-serine + CoA (R00586, EC 2.3.1.30). Catalysed by serine O-acetyltransferase: cysE (CY43_19195).
Step 2: O-Acetyl-L-serine + Hydrogen sulfide => L-Cysteine. O-Acetyl-L-serine + Hydrogen sulfide <=> L-Cysteine + Acetate (R00897, EC 2.5.1.47). Catalysed by cysteine synthase: CY43_13000.

[Further reactions]
- 3'-Phosphoadenylyl sulfate => Adenylyl sulfate. 3'-Phosphoadenylyl sulfate + H2O <=> Adenylyl sulfate + Orthophosphate (R00508, EC 3.1.3.7). Catalysed by 3'(2'), 5'-bisphosphate nucleotidase: CY43_22950.
- Sulfite <=> Hydrogen sulfide. Sulfite + 3 NADH + 3 H+ <=> Hydrogen sulfide + 3 NAD+ + 3 H2O (R10146). Catalysed by anaerobic sulfite reductase subunit C: CY43_13610; anaerobic sulfite reductase subunit A: CY43_13600; anaerobic sulfite reductase subunit B: CY43_13605.
- O-Succinyl-L-homoserine + Hydrogen sulfide => Succinate + L-Homocysteine. O-Succinyl-L-homoserine + Hydrogen sulfide <=> L-Homocysteine + Succinate (R01288, EC 2.5.1.48). Catalysed by cystathionine gamma-synthase: CY43_21435.
- Dimethyl sulfoxide => Dimethyl sulfide. Dimethyl sulfide + Menaquinone + H2O <=> Dimethyl sulfoxide + Menaquinol (R09501, EC 1.8.5.3). Catalysed by anaerobic dimethyl sulfoxide reductase subunit A: CY43_04935, CY43_22465; anaerobic dimethyl sulfoxide reductase subunit B: CY43_04940, CY43_07625, CY43_22470; anaerobic dimethyl sulfoxide reductase subunit C: CY43_04945, CY43_22475.
- Thiosulfate => Sulfite. Thiosulfate + Cyanide ion <=> Sulfite + Thiocyanate (R01931, EC 2.8.1.1). Catalysed by thiosulfate/3-mercaptopyruvate sulfurtransferase: sseA (CY43_13520); thiosulfate sulfurtransferase: glpE (CY43_18315); thiosulfate sulfurtransferase: CY43_08615.
- Thiosulfate <=> Hydrogen sulfide + Sulfite. Thiosulfate + Menaquinol <=> Sulfite + Hydrogen sulfide + Menaquinone (R10149, EC 1.8.5.5). Catalysed by thiosulfate reductase / polysulfide reductase chain A: CY43_11140; thiosulfate reductase electron transport protein: CY43_11135; thiosulfate reductase cytochrome b subunit: CY43_11130.
- Tetrathionate => Thiosulfate. Tetrathionate + 2 e- <=> 2 Thiosulfate (R10150). Catalysed by tetrathionate reductase subunit A: CY43_07035; tetrathionate reductase subunit B: CY43_07045; tetrathionate reductase subunit C: CY43_07040.
- L-Homoserine => O-Succinyl-L-homoserine. Succinyl-CoA + L-Homoserine <=> CoA + O-Succinyl-L-homoserine (R01777, EC 2.3.1.46). Catalysed by homoserine O-succinyltransferase/O-acetyltransferase: CY43_21835.

[Other genes on the map]
- CY43_13075: thiosulfate transporter subunit [K02048]
- CY43_21250: sulfate transporter subunit [K23163]
- CY43_13070: sulfate/thiosulfate transporter subunit [K02046]
- cysW (CY43_13065): sulfate/thiosulfate transporter permease subunit [K02047]
- CY43_13060: sulfate/thiosulfate transporter subunit [K02045; EC 7.3.2.3]

[Modules complete in this genome]
- Cysteine biosynthesis, serine => cysteine (M00021)
- Assimilatory sulfate reduction, sulfate => H2S (M00176)
